A KEGG organism pathway
Organism: Mannheimia varigena USDA-ARS-USMARC-1296 (Prokaryotes > Bacteria > other Gammaproteobacteria > Mannheimia)
Genes are placed on KEGG's reference pathway by orthology. The organism may not use every step.

## Genes
- X808_17500: D-alanine--D-alanine ligase [K01921; EC 6.3.2.4]
- X808_15750: Alanine racemase [K01775; EC 5.1.1.1]
- X808_17440: UDP-N-acetylmuramoyl-tripeptide--D-alanyl-D-alanine ligase [K01929; EC 6.3.2.10]
- X808_17450: Phospho-N-acetylmuramoyl-pentapeptide-transferase [K01000; EC 2.7.8.13]
- X808_17480: UDP-N-acetylglucosamine-N-acetylmuramyl-pyrophosphoryl-undecaprenol N-acetylglucosamine transferase [K02563; EC 2.4.1.227]

The pathway described above: Vancomycin resistance - Mannheimia varigena USDA-ARS-USMARC-1296
KEGG pathway mvi01502
Class: Human Diseases > Drug resistance: antimicrobial

Vancomycin (VCM) is a glycopeptide antibiotic agent that inhibits the synthesis of peptidolgycan in the production of bacterial cell walls. It is active in most Gram-positive bacteria and acts by binding to the D-Ala-D-Ala C-terminus of pentapeptide, thus blocking the addition of subunits to the peptidoglycan backbone. The resistance to VCM was first described among enterococci in the late 1980s in Europe. Subsequently, vancomycin-resistant enteococci (VRE) have been observed in many countries. The genes encoding resistance are carried on plasmids that can tranfer themselves from cell to cell and on tranponsons that can jump from plamids to the chromosome. Up to now, at least six resistance operon types are characterized, namely VanA, VanB, VanC, VanD, VanE and VanG. The VanA and VanB operons are detected on plasmids or in the chromosome, whereas the rest are found in the chromosome. In addition, Streptomyces, which is non-pathogenic, non-glycopeptide-producing actinomycete, also shows high-level resistance to VCM. In Streptomyces, novel genes (vanK and vanJ) are characterized with no counterparts found in the resistance clusters of pathogenic bacteria. The expression of vancomycin resistance pathway is induced by the VanS-VanR two component system, and D-Ala-D-Lac or D-Ala-D-Ser dipsipeptides are formed in place of D-Ala-D-Ala dipeptide. Thus, VCM cannot bind to pentadepsipeptide[D-Lac] or pentadepsipeptide[D-Ser]. The D-Ala-D-Lac variation shows high levels of resistance to VCM, especially in VanA type, wheras the D-Ala-D-Ser variation shows low levels of resistance. The modified pepidoglycan can interact with cross-linking enzymes (PBPs), thus cell wall is successfully formed.
